Organism: Escherichia coli (strain SMS-3-5 / SECEC)
Category: Metabolite Pathway / Metabolic
Propagated by homology from SMP0631109

## Description
Phospholipids are membrane components in E. coli. The major phospholipids of E. coli are phosphatidylethanolamine, phosphatidylglycerol, and cardiolipin. All phospholipids contain sn-glycerol-3-phosphate esterified with fatty acids at the sn-1 and sn-2 positions. The reaction starts from a glycerone phosphate (dihydroxyacetone phosphate) produced in glycolysis. The glycerone phosphate is transformed into an sn-glycerol 3-phosphate (glycerol 3 phosphate) by NADPH-driven glycerol-3-phosphate dehydrogenase. sn-Glycerol 3-phosphate is transformed to a 1-acyl-sn-glycerol 3-phosphate (lysophosphatidic acid). This can be achieved by an sn-glycerol-3-phosphate acyltransferase that interacts either with a long-chain acyl-CoA or with an acyl-[acp]. The 1-acyl-sn-glycerol 3-phosphate is transformed into a 1,2-diacyl-sn-glycerol 3-phosphate (phosphatidic acid) through a 1-acylglycerol-3-phosphate O-acyltransferase. This compound is then converted into a CPD-diacylglycerol through a CTP phosphatidate cytididyltransferase. CPD-diacylglycerol can be transformed either into an L-1-phosphatidylserine or an L-1-phosphatidylglycerol-phosphate through a phosphatidylserine synthase or a phosphatidylglycerophosphate synthase, respectively. The L-1-phosphatidylserine transforms into L-1-phosphatidylethanolamine through a phosphatidylserine decarboxylase. On the other hand, L-1-phosphatidylglycerol-phosphate gets transformed into an L-1-phosphatidyl-glycerol through a phosphatidylglycerophosphatase. These 2 products combine to produce a cardiolipin and an ethanolamine. The L-1 phosphatidyl-glycerol can also interact with cardiolipin synthase resulting in a glycerol and a cardiolipin.

## References
PMID 18708504

Pathway: Cardiolipin Biosynthesis CL(19:iso/15:0/19:iso/15:0) (SMP0668690)